One subsystem of GCF_916862475 (apachecolab/GEM-Generation-Pipeline), a genome-scale metabolic model of an organism or community that the file does not name: 14 reactions and 1 gene.
The model file names no subsystems; reactions are grouped by the subsystem or pathway that their identifiers have in BiGG, VMH, KEGG or MetaCyc, so a group may be only a fragment of its pathway.

reaction | equation | compartment | EC | gene rule | PMID
1 Pyrroline 2 carboxylate cyclation | 5-Amino-2-oxopentanoate <-> 1-Pyrroline-2-carboxylate + H2O + H+ | cytosol | - | none (spontaneous) | -
Aminopeptidase  Ala His | L alaninylhistidine + H2O -> L-Alanine + L-Histidine | cytosol | - | WP_228942442.1 | -
Aminopeptidase  Ala Leu | L alaninylleucine + H2O -> L-Alanine + L-Leucine | cytosol | - | WP_228942442.1 | -
Hydrolysis of Leucylleucine in the small intestine for cellular uptake | H2O + Leucylleucine <-> 2 L-Leucine | cytosol | 3.4.13 | WP_228942442.1 | -
Aminopeptidase  Ala Thr | L alaninylthreonine + H2O -> L-Alanine + L-Threonine | cytosol | - | WP_228942442.1 | -
Aminopeptidase  Ala Trp | L alaninyltryptophan + H2O -> L-Alanine + L-Tryptophan | cytosol | - | WP_228942442.1 | -
Aminopeptidase  Gly Gln | L glycinylglutamine + H2O -> L-Glutamine + Glycine | cytosol | - | WP_228942442.1 | -
Aminopeptidase  Gly Glu | L glycinylglutamate + H2O -> L-Glutamate + Glycine | cytosol | - | WP_228942442.1 | -
Aminopeptidase  Gly Met | L Glycinylmethionine + H2O -> Glycine + L-Methionine | cytosol | - | WP_228942442.1 | -
Aminopeptidase  Gly Ser | L glycinylserine + H2O -> Glycine + L-Serine | cytosol | - | WP_228942442.1 | -
Aminopeptidase  His Gly | H2O + L histidinylglycine -> Glycine + L-Histidine | cytosol | - | WP_228942442.1 | -
Aminopeptidase  His His | H2O + L histidinylhistidine -> 2 L-Histidine | cytosol | - | WP_228942442.1 | -
Hydrolysis of glycylycine for uptake | Glycylglycine + H2O -> 2 Glycine | cytosol | - | WP_228942442.1 | -
Hydrolysis of glycylphenylalanine | Glycylphenylalanine + H2O -> Glycine + L-Phenylalanine | cytosol | 3.4.11.2 | WP_228942442.1 | -

Subsystem: Alternate Carbon and Nitrogen source, Dipeptide Metabolism